A KEGG organism pathway
Organism: Paraburkholderia sp. 22B1P (Prokaryotes > Bacteria > Betaproteobacteria > Paraburkholderia)
Derived from the reference map by orthology, which does not show that the pathway is active here.
Only part of this genome's gene assignments is listed here. (part 3 of 3)

## Further reactions
- O-Phospho-L-homoserine <=> L-Threonine. O-Phospho-L-homoserine + H2O <=> L-Threonine + Orthophosphate (R01466, EC 4.2.3.1). Catalysed by threonine synthase: thrC (PBP221_18320).
- L-Threonine <=> Glycine. L-Threonine <=> Glycine + Acetaldehyde (R00751, EC 4.1.2.48). Catalysed by threonine aldolase: PBP221_09850, ltaE (PBP221_52010).
- L-Homoserine <=> L-Aspartate 4-semialdehyde. L-Homoserine + NAD+ <=> L-Aspartate 4-semialdehyde + NADH + H+ (R01773, EC 1.1.1.3). Catalysed by homoserine dehydrogenase: PBP221_18330.
- L-Homoserine <=> L-Aspartate 4-semialdehyde. L-Homoserine + NADP+ <=> L-Aspartate 4-semialdehyde + NADPH + H+ (R01775, EC 1.1.1.3). Catalysed by homoserine dehydrogenase: PBP221_18330.
- L-Homoserine <=> O-Succinyl-L-homoserine. Succinyl-CoA + L-Homoserine <=> CoA + O-Succinyl-L-homoserine (R01777, EC 2.3.1.46). Catalysed by homoserine O-acetyltransferase/O-succinyltransferase: PBP221_00550, PBP221_33490.
- Pectate <=> Digalacturonate. Pectate + H2O <=> Digalacturonate + Pectate (R02360, EC 3.2.1.15). Catalysed by polygalacturonase: PBP221_17830.
- (S)-Lactaldehyde <=> (S)-Lactate. (S)-Lactaldehyde + NAD+ + H2O <=> (S)-Lactate + NADH + H+ (R01446, EC 1.2.1.22). Catalysed by lactaldehyde dehydrogenase / glycolaldehyde dehydrogenase: aldA.
- L-Rhamnofuranose <=> L-Rhamnono-1,4-lactone. L-Rhamnofuranose + NAD+ <=> L-Rhamnono-1,4-lactone + NADH + H+ (R03942, EC 1.1.1.173). Catalysed by L-rhamnose 1-dehydrogenase: PBP221_50320.
- L-Rhamnonate <=> 2-Dehydro-3-deoxy-L-rhamnonate. L-Rhamnonate <=> 2-Dehydro-3-deoxy-L-rhamnonate + H2O (R03774, EC 4.2.1.90). Catalysed by L-rhamnonate dehydratase: rhmD (PBP221_50330).
- 2-Dehydro-3-deoxy-L-rhamnonate <=> 2,4-Diketo-3-deoxy-L-fuconate. 2-Dehydro-3-deoxy-L-rhamnonate + NAD+ <=> 2,4-Diketo-3-deoxy-L-fuconate + NADH + H+ (R11339, EC 1.1.1.401). Catalysed by 2-dehydro-3-deoxy-L-rhamnonate dehydrogenase (NAD+): PBP221_50350, PBP221_61310, PBP221_66630, PBP221_68360, PBP221_77970.
- 2,4-Diketo-3-deoxy-L-fuconate <=> (S)-Lactate. 2,4-Diketo-3-deoxy-L-fuconate + H2O <=> (S)-Lactate + Pyruvate (R10691, EC 3.7.1.26). Catalysed by 2,4-didehydro-3-deoxy-L-rhamnonate hydrolase: PBP221_35310, PBP221_66640, PBP221_77980.
- D-Mannonate <=> D-Fructuronate. D-Mannonate + NAD+ <=> D-Fructuronate + NADH + H+ (R02454, EC 1.1.1.57). Catalysed by fructuronate reductase: PBP221_40680.
- epsilon-Caprolactone <=> 6-Hydroxyhexanoic acid. epsilon-Caprolactone + H2O <=> 6-Hydroxyhexanoic acid (R03751, EC 3.1.1.17). Catalysed by gluconolactonase: PBP221_54710, PBP221_66660.
- 6-Hydroxyhexanoic acid <=> Adipate semialdehyde. 6-Hydroxyhexanoic acid + NADP+ <=> Adipate semialdehyde + NADPH + H+ (R05231, EC 1.1.1.2). Catalysed by alcohol dehydrogenase (NADP+): PBP221_48800.
- 4-Hydroxyphenylacetate <=> 3,4-Dihydroxyphenylacetate. 4-Hydroxyphenylacetate + Oxygen + NADH + H+ <=> 3,4-Dihydroxyphenylacetate + NAD+ + H2O (R02698, EC 1.14.14.9). Catalysed by flavin reductase (NADH): hpaC (PBP221_15180), hpaC (PBP221_77750).
- N-Succinyl-LL-2,6-diaminoheptanedioate <=> LL-2,6-Diaminoheptanedioate. N-Succinyl-LL-2,6-diaminoheptanedioate + H2O <=> Succinate + LL-2,6-Diaminoheptanedioate (R02734, EC 3.5.1.18). Catalysed by succinyl-diaminopimelate desuccinylase: dapE (PBP221_12530).
- LL-2,6-Diaminoheptanedioate <=> meso-2,6-Diaminoheptanedioate (R02735, EC 5.1.1.7). Catalysed by diaminopimelate epimerase: dapF (PBP221_00700).
- meso-2,6-Diaminoheptanedioate <=> L-Lysine. meso-2,6-Diaminoheptanedioate <=> L-Lysine + CO2 (R00451, EC 4.1.1.20). Catalysed by diaminopimelate decarboxylase: lysA (PBP221_29930).
- Vanillate <=> 3,4-Dihydroxybenzoate. Vanillate + Oxygen + NADH + H+ <=> 3,4-Dihydroxybenzoate + NAD+ + H2O + Formaldehyde (R05274, EC 1.14.13.82). Catalysed by vanillate monooxygenase ferredoxin subunit: PBP221_79230.
- L-Fuculose 1-phosphate <=> (S)-Lactaldehyde + Glycerone phosphate. L-Fuculose 1-phosphate <=> Glycerone phosphate + (S)-Lactaldehyde (R02262, EC 4.1.2.17). Catalysed by L-fuculose-phosphate aldolase: PBP221_52230, PBP221_80720.
- 2-Carboxy-2,5-dihydro-5-oxofuran-2-acetate <=> 3-Carboxy-cis,cis-muconate (R03307, EC 5.5.1.2). Catalysed by 3-carboxy-cis,cis-muconate cycloisomerase: PBP221_54540.
- 2-Carboxy-2,5-dihydro-5-oxofuran-2-acetate <=> 2-Oxo-2,3-dihydrofuran-5-acetate. 2-Carboxy-2,5-dihydro-5-oxofuran-2-acetate <=> 2-Oxo-2,3-dihydrofuran-5-acetate + CO2 (R03470, EC 4.1.1.44). Catalysed by 4-carboxymuconolactone decarboxylase: PBP221_18200, PBP221_49250, pcaC (PBP221_54520), PBP221_61480, PBP221_63000, PBP221_68730, PBP221_86190.
- D-Allose <=> D-Allose 6-phosphate. ATP + D-Allose <=> ADP + D-Allose 6-phosphate (R03576, EC 2.7.1.55). Catalysed by allose kinase: PBP221_70970.
- 3-Hydroxy-3-(4-methylpent-3-en-1-yl)glutaryl-CoA <=> 7-Methyl-3-oxo-6-octenoyl-CoA. 3-Hydroxy-3-(4-methylpent-3-en-1-yl)glutaryl-CoA <=> 7-Methyl-3-oxo-6-octenoyl-CoA + Acetate (R08090, EC 4.1.3.4). Catalysed by hydroxymethylglutaryl-CoA lyase: PBP221_01990, PBP221_34770, PBP221_48580, PBP221_67040, PBP221_75300.
- 7-Methyl-3-oxo-6-octenoyl-CoA <=> 5-Methylhex-4-enoyl-CoA + Acetyl-CoA. 7-Methyl-3-oxo-6-octenoyl-CoA + CoA <=> 5-Methylhex-4-enoyl-CoA + Acetyl-CoA (R08091, EC 2.3.1.16). Catalysed by acetyl-CoA acyltransferase: PBP221_04030, PBP221_16700, PBP221_57880, PBP221_58280.
- (2E)-5-Methylhexa-2,4-dienoyl-CoA <=> 3-Hydroxy-5-methylhex-4-enoyl-CoA. (2E)-5-Methylhexa-2,4-dienoyl-CoA + H2O <=> 3-Hydroxy-5-methylhex-4-enoyl-CoA (R08093, EC 4.2.1.17). Catalysed by enoyl-CoA hydratase: PBP221_28710, PBP221_48610, PBP221_58690.
- 5-Methyl-3-oxo-4-hexenoyl-CoA <=> 3-Methylcrotonyl-CoA. 5-Methyl-3-oxo-4-hexenoyl-CoA + CoA <=> 3-Methylcrotonyl-CoA + Acetyl-CoA (R08095, EC 2.3.1.16). Catalysed by acetyl-CoA acyltransferase: PBP221_04030, PBP221_16700, PBP221_57880, PBP221_58280.
- Chloranil <=> Tetrachlorohydroquinone. Tetrachlorohydroquinone + NAD+ <=> Chloranil + NADH + H+ (R11585, EC 1.1.1.404). Catalysed by tetrachlorobenzoquinone reductase: PBP221_37330.
- 2-Chloromaleylacetate <=> 2-Maleylacetate. 2-Chloromaleylacetate + NADH <=> 2-Maleylacetate + NAD+ + Cl- (R05355, EC 1.3.1.32). Catalysed by maleylacetate reductase: tfdF, PBP221_39860.
- 2-Aminoethylphosphonate <=> Phosphonoacetaldehyde. 2-Aminoethylphosphonate + Pyruvate <=> Phosphonoacetaldehyde + L-Alanine (R04152, EC 2.6.1.37). Catalysed by 2-aminoethylphosphonate-pyruvate transaminase: PBP221_41750, PBP221_52650, PBP221_61790.
- O-Phospho-L-serine <=> 3-Phosphonooxypyruvate. O-Phospho-L-serine + 2-Oxoglutarate <=> 3-Phosphonooxypyruvate + L-Glutamate (R04173, EC 2.6.1.52). Catalysed by phosphoserine aminotransferase: serC (PBP221_07990).
- 2,3,4,5-Tetrahydrodipicolinate <=> (2S,4S)-4-Hydroxy-2,3,4,5-tetrahydrodipicolinate. 2,3,4,5-Tetrahydrodipicolinate + NAD+ + H2O <=> (2S,4S)-4-Hydroxy-2,3,4,5-tetrahydrodipicolinate + NADH + H+ (R04198, EC 1.17.1.8). Catalysed by 4-hydroxy-tetrahydrodipicolinate reductase: dapB (PBP221_27730).
- 2,3,4,5-Tetrahydrodipicolinate <=> (2S,4S)-4-Hydroxy-2,3,4,5-tetrahydrodipicolinate. 2,3,4,5-Tetrahydrodipicolinate + NADP+ + H2O <=> (2S,4S)-4-Hydroxy-2,3,4,5-tetrahydrodipicolinate + NADPH + H+ (R04199, EC 1.17.1.8). Catalysed by 4-hydroxy-tetrahydrodipicolinate reductase: dapB.
- 2-Chloro-2,5-dihydro-5-oxofuran-2-acetate <=> 3-Chloro-cis,cis-muconate (R04259, EC 5.5.1.7). Catalysed by chloromuconate cycloisomerase: tfdD (PBP221_13460).
- 3-Chloro-cis,cis-muconate <=> Protoanemonin. 3-Chloro-cis,cis-muconate <=> Protoanemonin + Hydrochloric acid + CO2 (R05390, EC 5.5.1.1). Catalysed by muconate cycloisomerase: PBP221_55950.
- Protoanemonin <=> cis-Acetylacrylate. Protoanemonin + H2O <=> cis-Acetylacrylate (R05510, EC 3.1.1.45). Catalysed by carboxymethylenebutenolidase: tfdE (PBP221_13470), PBP221_36430.
- 2-Pyrone-4,6-dicarboxylate <=> (1E)-4-Oxobut-1-ene-1,2,4-tricarboxylate. 2-Pyrone-4,6-dicarboxylate + H2O <=> (1E)-4-Oxobut-1-ene-1,2,4-tricarboxylate (R04277, EC 3.1.1.57). Catalysed by 2-pyrone-4,6-dicarboxylate lactonase: PBP221_63020, PBP221_73300.
- 2-Bromomaleylacetate <=> 2-Maleylacetate. 2-Bromomaleylacetate + NADH + H+ <=> 2-Maleylacetate + NAD+ + Bromide (R07781, EC 1.3.1.32). Catalysed by maleylacetate reductase: tfdF, PBP221_39860.
- 2,3,4,5-Tetrahydrodipicolinate <=> N-Succinyl-2-L-amino-6-oxoheptanedioate. Succinyl-CoA + 2,3,4,5-Tetrahydrodipicolinate + H2O <=> CoA + N-Succinyl-2-L-amino-6-oxoheptanedioate (R04365, EC 2.3.1.117). Catalysed by 2,3,4,5-tetrahydropyridine-2,6-dicarboxylate N-succinyltransferase: dapD (PBP221_12550).
- N-Succinyl-LL-2,6-diaminoheptanedioate <=> N-Succinyl-2-L-amino-6-oxoheptanedioate. N-Succinyl-LL-2,6-diaminoheptanedioate + 2-Oxoglutarate <=> N-Succinyl-2-L-amino-6-oxoheptanedioate + L-Glutamate (R04475, EC 2.6.1.17). Catalysed by acetylornithine/N-succinyldiaminopimelate aminotransferase: PBP221_06400; N-succinyldiaminopimelate aminotransferase: dapC (PBP221_12560).
- 4-Carboxy-4-hydroxy-2-oxoadipate <=> (1E,3E)-4-Hydroxybuta-1,3-diene-1,2,4-tricarboxylate. 4-Carboxy-4-hydroxy-2-oxoadipate <=> (1E)-4-Oxobut-1-ene-1,2,4-tricarboxylate + H2O (R04478, EC 4.2.1.83). Catalysed by 4-oxalmesaconate hydratase: PBP221_37710, PBP221_61520, PBP221_70290.
- cis-4-Carboxymethylenebut-2-en-4-olide <=> 2-Maleylacetate. cis-4-Carboxymethylenebut-2-en-4-olide + H2O <=> 2-Maleylacetate (R03893, EC 3.1.1.45). Catalysed by carboxymethylenebutenolidase: tfdE, PBP221_36430.
- trans-2-Chloro-4-carboxymethylenebut-2-en-1,4-olide <=> 2,5-Dichloro-cis,cis-muconate. trans-2-Chloro-4-carboxymethylenebut-2-en-1,4-olide + Hydrochloric acid <=> 2,5-Dichloro-cis,cis-muconate (R05392, EC 5.5.1.7). Catalysed by chloromuconate cycloisomerase: tfdD.
- Ethanol <=> Acetaldehyde. Ethanol + 2 Ferricytochrome c <=> 2 Ferrocytochrome c + Acetaldehyde + 2 H+ (R05198, EC 1.1.2.8). Catalysed by alcohol dehydrogenase (cytochrome c): PBP221_59750.
- 2-Chloroethanol <=> Chloroacetaldehyde. 2-Chloroethanol + 2 Ferricytochrome c <=> Chloroacetaldehyde + 2 Ferrocytochrome c + 2 H+ (R05285, EC 1.1.2.8). Catalysed by alcohol dehydrogenase (cytochrome c): PBP221_59750.
- Chloroacetaldehyde <=> Chloroacetic acid. Chloroacetaldehyde + NAD+ + H2O <=> Chloroacetic acid + NADH + H+ (R05286, EC 1.2.1.3). Catalysed by aldehyde dehydrogenase (NAD+): PBP221_05820, PBP221_14380, PBP221_21250, PBP221_23900, PBP221_38610, PBP221_39850, PBP221_40040, PBP221_41390, PBP221_51180, PBP221_62910, PBP221_68720, PBP221_74800, PBP221_75020.
- Chloroacetic acid <=> Glycolate. Chloroacetic acid + H2O <=> Glycolate + Hydrochloric acid (R05287, EC 3.8.1.2, 3.8.1.3). Catalysed by 2-haloacid dehalogenase: PBP221_12330, PBP221_57200, PBP221_60580, PBP221_69860, PBP221_71840, PBP221_75010, PBP221_79050; haloacetate dehalogenase: PBP221_01920, PBP221_67960, PBP221_68270, PBP221_73650, PBP221_83960.
- 4-Methylmuconolactone <=> 3-Methyl-cis,cis-hexadienedioate (R05300, EC 5.5.1.1). Catalysed by muconate cycloisomerase: PBP221_55950.
- trans-3-Chloro-2-propene-1-ol <=> trans-3-Chloroallyl aldehyde. trans-3-Chloro-2-propene-1-ol + NAD+ <=> trans-3-Chloroallyl aldehyde + NADH + H+ (R05233, EC 1.1.1.1). Catalysed by alcohol dehydrogenase: PBP221_76110; S-(hydroxymethyl)glutathione dehydrogenase / alcohol dehydrogenase: PBP221_05010; alcohol dehydrogenase, propanol-preferring: PBP221_48400, PBP221_58070, PBP221_68470.
- trans-3-Chloroallyl aldehyde <=> trans-3-Chloroacrylic acid. trans-3-Chloroallyl aldehyde + H2O <=> trans-3-Chloroacrylic acid + 2 H+ (R05237, EC 1.2.1.3). Catalysed by aldehyde dehydrogenase (NAD+): PBP221_05820, PBP221_14380, PBP221_21250, PBP221_23900, PBP221_38610, PBP221_39850, PBP221_40040, PBP221_41390, PBP221_51180, PBP221_62910, PBP221_68720, PBP221_74800, PBP221_75020.
- cis-3-Chloro-2-propene-1-ol <=> cis-3-Chloroallyl aldehyde. cis-3-Chloro-2-propene-1-ol + NAD+ <=> cis-3-Chloroallyl aldehyde + NADH + H+ (R05234, EC 1.1.1.1). Catalysed by alcohol dehydrogenase: PBP221_76110; S-(hydroxymethyl)glutathione dehydrogenase / alcohol dehydrogenase: PBP221_05010; alcohol dehydrogenase, propanol-preferring: PBP221_48400, PBP221_58070, PBP221_68470.
- cis-3-Chloroallyl aldehyde <=> cis-3-Chloroacrylic acid. cis-3-Chloroallyl aldehyde + H2O <=> cis-3-Chloroacrylic acid + 2 H+ (R05238, EC 1.2.1.3). Catalysed by aldehyde dehydrogenase (NAD+): PBP221_05820, PBP221_14380, PBP221_21250, PBP221_23900, PBP221_38610, PBP221_39850, PBP221_40040, PBP221_41390, PBP221_51180, PBP221_62910, PBP221_68720, PBP221_74800, PBP221_75020.
- 4-Hydroxyphthalate <=> 3-Hydroxybenzoate. 4-Hydroxyphthalate <=> 3-Hydroxybenzoate + CO2 (R05375, EC 4.1.1.55). Catalysed by 4,5-dihydroxyphthalate decarboxylase: PBP221_79140.
- Phenylacetaldehyde <=> Phenylacetic acid. Phenylacetaldehyde + NAD+ + H2O <=> Phenylacetic acid + NADH + H+ (R02536, EC 1.2.1.39). Catalysed by phenylacetaldehyde dehydrogenase: PBP221_37240, PBP221_52610.
- Benzoylacetyl-CoA <=> Benzoyl-CoA. Benzoylacetyl-CoA + CoA <=> Benzoyl-CoA + Acetyl-CoA (R05506, EC 2.3.1.16). Catalysed by acetyl-CoA acyltransferase: PBP221_04030, PBP221_16700, PBP221_57880, PBP221_58280.
- 3-(3-Hydroxyphenyl)propanoic acid <=> 3-(2,3-Dihydroxyphenyl)propanoate. 3-(3-Hydroxyphenyl)propanoic acid + Oxygen + NADH + H+ <=> 3-(2,3-Dihydroxyphenyl)propanoate + H2O + NAD+ (R06786, EC 1.14.13.127). Catalysed by 3-(3-hydroxy-phenyl)propionate hydroxylase: PBP221_34170, PBP221_56220.
- Phenylpropanoate <=> cis-3-(Carboxy-ethyl)-3,5-cyclo-hexadiene-1,2-diol. Phenylpropanoate + Oxygen + NADH + H+ <=> cis-3-(Carboxy-ethyl)-3,5-cyclo-hexadiene-1,2-diol + NAD+ (R06782, EC 1.14.12.19). Catalysed by 3-phenylpropionate/trans-cinnamate dioxygenase ferredoxin reductase component: PBP221_13120, PBP221_34710, PBP221_37790, PBP221_53680.
- 4-Chlorocatechol <=> 3-Chloro-cis,cis-muconate. 4-Chlorocatechol + Oxygen <=> 3-Chloro-cis,cis-muconate (R04258, EC 1.13.11.1). Catalysed by catechol 1,2-dioxygenase: catA.
- Lactoyl-CoA <=> (S)-Lactate. Lactoyl-CoA + Acetate <=> (S)-Lactate + Acetyl-CoA (R05508, EC 2.8.3.1). Catalysed by propionate CoA-transferase: PBP221_34990, PBP221_82190.
- cis-2-Chloro-4-carboxymethylenebut-2-en-1,4-olide <=> 2-Chloromaleylacetate. cis-2-Chloro-4-carboxymethylenebut-2-en-1,4-olide + H2O <=> 2-Chloromaleylacetate (R05511, EC 3.1.1.45). Catalysed by carboxymethylenebutenolidase: tfdE, PBP221_36430.
- 2-Chloro-cis,cis-muconate <=> trans-4-Carboxymethylenebut-2-en-4-olide. 2-Chloro-cis,cis-muconate <=> trans-4-Carboxymethylenebut-2-en-4-olide + Hydrochloric acid (R06840, EC 5.5.1.7). Catalysed by chloromuconate cycloisomerase: tfdD.
- trans-4-Carboxymethylenebut-2-en-4-olide <=> 2-Maleylacetate. trans-4-Carboxymethylenebut-2-en-4-olide + H2O <=> 2-Maleylacetate (R06838, EC 3.1.1.45). Catalysed by carboxymethylenebutenolidase: tfdE, PBP221_36430.
- 1-Carboxybiuret <=> Urea-1,3-dicarboxylate. 1-Carboxybiuret + H2O <=> Urea-1,3-dicarboxylate + Ammonia (R12333, EC 3.5.1.131). Catalysed by 1-carboxybiuret hydrolase: PBP221_64570.
- Urea-1-carboxylate <=> CO2. Urea-1-carboxylate + H2O <=> 2 CO2 + 2 Ammonia (R00005, EC 3.5.1.54). Catalysed by allophanate hydrolase: atzF (PBP221_55370).
- D-Mannonate <=> 2-Dehydro-3-deoxy-D-gluconate. D-Mannonate <=> 2-Dehydro-3-deoxy-D-gluconate + H2O (R05606, EC 4.2.1.8). Catalysed by mannonate dehydratase: PBP221_40690, PBP221_47760.
- Ferulate <=> Feruloyl-CoA. Ferulate + CoA + ATP <=> Feruloyl-CoA + Products of ATP breakdown (R05744, EC 6.2.1.34). Catalysed by trans-feruloyl-CoA synthase: PBP221_05780, PBP221_58270.
- 2,3,5-Trichloro-cis,cis-muconate <=> 2,5-Dichloro-carboxymethylenebut-2-en-4-olide. 2,3,5-Trichloro-cis,cis-muconate <=> 2,5-Dichloro-carboxymethylenebut-2-en-4-olide + Hydrochloric acid (R06834, EC 5.5.1.7). Catalysed by chloromuconate cycloisomerase: tfdD.
- 2,5-Dichloro-carboxymethylenebut-2-en-4-olide <=> 2,5-Dichloro-4-oxohex-2-enedioate. 2,5-Dichloro-carboxymethylenebut-2-en-4-olide + H2O <=> 2,5-Dichloro-4-oxohex-2-enedioate (R06835, EC 3.1.1.45). Catalysed by carboxymethylenebutenolidase: tfdE, PBP221_36430.
- 2,5-Dichloro-4-oxohex-2-enedioate <=> 2-Chloro-3-oxoadipate. 2,5-Dichloro-4-oxohex-2-enedioate + 2 NADH + 2 H+ <=> 2-Chloro-3-oxoadipate + Hydrochloric acid + 2 NAD+ (R06848, EC 1.3.1.32). Catalysed by maleylacetate reductase: tfdF, PBP221_39860.
- 4-Hydroxyphenacyl alcohol <=> 4-Hydroxybenzoate. 4-Hydroxyphenacyl alcohol + Oxygen <=> 4-Hydroxybenzoate + Formate (R01305, EC 1.13.11.41). Catalysed by 2,4'-dihydroxyacetophenone dioxygenase: PBP221_62860, PBP221_68350.
- 1-Hydroxymethylnaphthalene <=> 1-Naphthaldehyde. 1-Hydroxymethylnaphthalene + NAD+ <=> 1-Naphthaldehyde + NADH + H+ (R06917, EC 1.1.1.1). Catalysed by alcohol dehydrogenase: PBP221_76110; S-(hydroxymethyl)glutathione dehydrogenase / alcohol dehydrogenase: PBP221_05010; alcohol dehydrogenase, propanol-preferring: PBP221_48400, PBP221_58070, PBP221_68470.
- (2-Naphthyl)methanol <=> 2-Naphthaldehyde. (2-Naphthyl)methanol + NAD+ <=> 2-Naphthaldehyde + NADH + H+ (R06927, EC 1.1.1.1). Catalysed by alcohol dehydrogenase: PBP221_76110; S-(hydroxymethyl)glutathione dehydrogenase / alcohol dehydrogenase: PBP221_05010; alcohol dehydrogenase, propanol-preferring: PBP221_48400, PBP221_58070, PBP221_68470.
- Phenylacetonitrile <=> 2-Phenylacetamide. Phenylacetonitrile + H2O <=> 2-Phenylacetamide (R07854, EC 4.2.1.84). Catalysed by nitrile hydratase subunit alpha: nthA; nitrile hydratase subunit beta: nthB.
- 2-Phenylacetamide <=> Phenylacetic acid. 2-Phenylacetamide + H2O <=> Phenylacetic acid + Ammonia (R02540, EC 3.5.1.4). Catalysed by amidase: PBP221_01130, PBP221_15210, PBP221_41370, PBP221_45340, PBP221_64590, PBP221_66060, PBP221_70340, PBP221_76540, PBP221_76770.
- Phenylacetonitrile <=> Phenylacetic acid. Phenylacetonitrile + 2 H2O <=> Phenylacetic acid + Ammonia (R07855, EC 3.5.5.1). Catalysed by nitrilase: PBP221_45040, PBP221_57770, PBP221_69070.
- Bromoxynil <=> 3,5-Dibromo-4-hydroxybenzamide. Bromoxynil + H2O <=> 3,5-Dibromo-4-hydroxybenzamide (R07780, EC 4.2.1.84). Catalysed by nitrile hydratase subunit alpha: nthA; nitrile hydratase subunit beta: nthB.
- Benzonitrile <=> Benzoate. Benzonitrile + 2 H2O <=> Benzoate + Ammonia (R05591, EC 3.5.5.1). Catalysed by nitrilase: PBP221_45040, PBP221_57770, PBP221_69070.
- Benzonitrile <=> Benzamide. Benzonitrile + H2O <=> Benzamide (R05596, EC 4.2.1.84). Catalysed by nitrile hydratase subunit alpha: nthA; nitrile hydratase subunit beta: nthB.
- Benzamide <=> Benzoate. Benzamide + H2O <=> Benzoate + Ammonia (R05590, EC 3.5.1.4). Catalysed by amidase: PBP221_01130, PBP221_15210, PBP221_41370, PBP221_45340, PBP221_64590, PBP221_66060, PBP221_70340, PBP221_76540, PBP221_76770.
- 2-Fluorobenzoate <=> 2-Fluorocyclohexadiene-cis,cis-1,2-diol-1-carboxylate. 2-Fluorobenzoate + NADH + H+ + Oxygen <=> 2-Fluorocyclohexadiene-cis,cis-1,2-diol-1-carboxylate + NAD+ (R08100, EC 1.14.12.10). Catalysed by benzoate/toluate 1,2-dioxygenase subunit alpha: benA; benzoate/toluate 1,2-dioxygenase subunit beta: benB; benzoate/toluate 1,2-dioxygenase reductase component: benC.
- 2-Fluorobenzoate <=> 6-Fluorocyclohexadiene-cis,cis-1,2-diol-1-carboxylate. 2-Fluorobenzoate + NADH + H+ + Oxygen <=> 6-Fluorocyclohexadiene-cis,cis-1,2-diol-1-carboxylate + NAD+ (R08101, EC 1.14.12.10). Catalysed by benzoate/toluate 1,2-dioxygenase subunit alpha: benA; benzoate/toluate 1,2-dioxygenase subunit beta: benB; benzoate/toluate 1,2-dioxygenase reductase component: benC.
- 3-Fluorocatechol <=> 2-Fluoro-cis,cis-muconate. 3-Fluorocatechol + Oxygen <=> 2-Fluoro-cis,cis-muconate (R08114, EC 1.13.11.1). Catalysed by catechol 1,2-dioxygenase: catA.
- 2-Fluoro-cis,cis-muconate <=> 5-Fluoromuconolactone (R08119, EC 5.5.1.7). Catalysed by chloromuconate cycloisomerase: tfdD.
- 5-Fluoromuconolactone <=> 2-Maleylacetate. 5-Fluoromuconolactone + H2O <=> 2-Maleylacetate + Hydrofluoric acid (R08120, EC 3.1.1.45). Catalysed by carboxymethylenebutenolidase: tfdE, PBP221_36430.
- 4-Fluorocatechol <=> 3-Fluoro-cis,cis-muconate. 4-Fluorocatechol + Oxygen <=> 3-Fluoro-cis,cis-muconate (R08115, EC 1.13.11.1). Catalysed by catechol 1,2-dioxygenase: catA.
- 3-Fluoro-cis,cis-muconate <=> 4-Fluoromuconolactone (R08116, EC 5.5.1.1). Catalysed by muconate cycloisomerase: PBP221_55950.
- 4-Fluoromuconolactone <=> 2-Maleylacetate. 4-Fluoromuconolactone + H2O <=> 2-Maleylacetate + Hydrofluoric acid (R08121, EC 3.1.1.45). Catalysed by carboxymethylenebutenolidase: tfdE, PBP221_36430.
- 3-Fluorobenzoate <=> 3-Fluorocyclohexadiene-cis,cis-1,2-diol-1-carboxylate. 3-Fluorobenzoate + NADH + Oxygen + H+ <=> 3-Fluorocyclohexadiene-cis,cis-1,2-diol-1-carboxylate + NAD+ (R08108, EC 1.14.12.10). Catalysed by benzoate/toluate 1,2-dioxygenase subunit alpha: benA; benzoate/toluate 1,2-dioxygenase subunit beta: benB; benzoate/toluate 1,2-dioxygenase reductase component: benC.
- 3-Fluorocyclohexadiene-cis,cis-1,2-diol-1-carboxylate <=> 3-Fluorocatechol. 3-Fluorocyclohexadiene-cis,cis-1,2-diol-1-carboxylate + NAD+ <=> 3-Fluorocatechol + NADH + CO2 + H+ (R08111, EC 1.3.1.25). Catalysed by dihydroxycyclohexadiene carboxylate dehydrogenase: benD.
- 3-Fluorobenzoate <=> 5-Fluorocyclohexadiene-cis,cis-1,2-diol-1-carboxylate. 3-Fluorobenzoate + NADH + H+ + Oxygen <=> 5-Fluorocyclohexadiene-cis,cis-1,2-diol-1-carboxylate + NAD+ (R08109, EC 1.14.12.10). Catalysed by benzoate/toluate 1,2-dioxygenase subunit alpha: benA; benzoate/toluate 1,2-dioxygenase subunit beta: benB; benzoate/toluate 1,2-dioxygenase reductase component: benC.
- 5-Fluorocyclohexadiene-cis,cis-1,2-diol-1-carboxylate <=> 4-Fluorocatechol. 5-Fluorocyclohexadiene-cis,cis-1,2-diol-1-carboxylate + NAD+ <=> 4-Fluorocatechol + NADH + CO2 + H+ (R08112, EC 1.3.1.25). Catalysed by dihydroxycyclohexadiene carboxylate dehydrogenase: benD.
- 4-Fluorobenzoate <=> 4-Fluorocyclohexadiene-cis,cis-1,2-diol-1-carboxylate. 4-Fluorobenzoate + NADH + H+ + Oxygen <=> 4-Fluorocyclohexadiene-cis,cis-1,2-diol-1-carboxylate + NAD+ (R08110, EC 1.14.12.10). Catalysed by benzoate/toluate 1,2-dioxygenase subunit alpha: benA; benzoate/toluate 1,2-dioxygenase subunit beta: benB; benzoate/toluate 1,2-dioxygenase reductase component: benC.
- 4-Fluorocyclohexadiene-cis,cis-1,2-diol-1-carboxylate <=> 4-Fluorocatechol. 4-Fluorocyclohexadiene-cis,cis-1,2-diol-1-carboxylate + NAD+ <=> 4-Fluorocatechol + NADH + CO2 + H+ (R08113, EC 1.3.1.25). Catalysed by dihydroxycyclohexadiene carboxylate dehydrogenase: benD.
- L-Fucose <=> L-Fucono-1,5-lactone. L-Fucose + NAD+ <=> L-Fucono-1,5-lactone + NADH + H+ (R08926, EC 1.1.1.122). Catalysed by D-threo-aldose 1-dehydrogenase: PBP221_35280, PBP221_48100, PBP221_48300, PBP221_62180, PBP221_73910.
- L-Fucono-1,5-lactone <=> L-Fuconate. L-Fucono-1,5-lactone + H2O <=> L-Fuconate (R10689, EC 3.1.1.120). Catalysed by L-fucono-1,5-lactonase: PBP221_35290.
- L-Fuconate <=> 2-Dehydro-3-deoxy-L-fuconate. L-Fuconate <=> 2-Dehydro-3-deoxy-L-fuconate + H2O (R03688, EC 4.2.1.68). Catalysed by L-fuconate dehydratase: PBP221_79060.
- 2-Dehydro-3-deoxy-L-fuconate <=> 2,4-Diketo-3-deoxy-L-fuconate. 2-Dehydro-3-deoxy-L-fuconate + NAD+ <=> 2,4-Diketo-3-deoxy-L-fuconate + NADH + H+ (R10690, EC 1.1.1.434). Catalysed by 2-dehydro-3-deoxy-L-fuconate 4-dehydrogenase: PBP221_35300.
- Tetrachlorocatechol <=> Tetrachloro-cis,cis-muconate. Tetrachlorocatechol + Oxygen <=> Tetrachloro-cis,cis-muconate (R09134, EC 1.13.11.1). Catalysed by catechol 1,2-dioxygenase: catA.
- Tetrachloro-cis,cis-muconate <=> 2,3,5-Trichlorodienelactone. Tetrachloro-cis,cis-muconate <=> 2,3,5-Trichlorodienelactone + Hydrochloric acid (R09135, EC 5.5.1.7). Catalysed by chloromuconate cycloisomerase: tfdD.
- 2,3,5-Trichlorodienelactone <=> 2,3,5-Trichloromaleylacetate. 2,3,5-Trichlorodienelactone + H2O <=> 2,3,5-Trichloromaleylacetate (R09136, EC 3.1.1.45). Catalysed by carboxymethylenebutenolidase: tfdE, PBP221_36430.
- 2,3,5-Trichloromaleylacetate <=> 2,4-Dichloro-3-oxoadipate. 2,3,5-Trichloromaleylacetate + 2 NADH + 2 H+ <=> 2,4-Dichloro-3-oxoadipate + 2 NAD+ + Hydrochloric acid (R09137, EC 1.3.1.32). Catalysed by maleylacetate reductase: tfdF, PBP221_39860.
- 2,3,5-Trichloromaleylacetate <=> 2,4-Dichloro-3-oxoadipate. 2,3,5-Trichloromaleylacetate + 2 NADPH + 2 H+ <=> 2,4-Dichloro-3-oxoadipate + 2 NADP+ + Hydrochloric acid (R09138, EC 1.3.1.32). Catalysed by maleylacetate reductase: tfdF, PBP221_39860.
- 3,5-Dichloro-2-methylmuconate <=> 3,5-Dichloro-2-methylmuconolactone (R09215, EC 5.5.1.7). Catalysed by chloromuconate cycloisomerase: tfdD.
- 3,5-Dichloro-2-methylmuconolactone <=> 3-Chloro-2-methyldienelactone. 3,5-Dichloro-2-methylmuconolactone <=> 3-Chloro-2-methyldienelactone + Hydrochloric acid (R09217, EC 5.5.1.7). Catalysed by chloromuconate cycloisomerase: tfdD.
- 3-Chloro-2-methyldienelactone <=> 3-Chloro-2-methylmaleylacetate. 3-Chloro-2-methyldienelactone + H2O <=> 3-Chloro-2-methylmaleylacetate (R09220, EC 3.1.1.45). Catalysed by carboxymethylenebutenolidase: tfdE, PBP221_36430.
- 3,5-Dichloro-2-methylmuconate <=> 2-Chloro-5-methyl-cis-dienelactone. 3,5-Dichloro-2-methylmuconate <=> 2-Chloro-5-methyl-cis-dienelactone + Hydrochloric acid (R09221, EC 5.5.1.7). Catalysed by chloromuconate cycloisomerase: tfdD.
- 2-Chloro-5-methyl-cis-dienelactone <=> 2-Chloro-5-methylmaleylacetate. 2-Chloro-5-methyl-cis-dienelactone + H2O <=> 2-Chloro-5-methylmaleylacetate (R09222, EC 3.1.1.45). Catalysed by carboxymethylenebutenolidase: tfdE, PBP221_36430.
- 2-Chloro-5-methylmaleylacetate <=> 5-Methylmaleylacetate. 2-Chloro-5-methylmaleylacetate + NADH + H+ <=> 5-Methylmaleylacetate + NAD+ + Hydrochloric acid (R09223, EC 1.3.1.32). Catalysed by maleylacetate reductase: tfdF, PBP221_39860.
- 5-Methylmaleylacetate <=> 2-Methyl-3-oxoadipate. 5-Methylmaleylacetate + NADH + H+ <=> 2-Methyl-3-oxoadipate + NAD+ (R09224, EC 1.3.1.32). Catalysed by maleylacetate reductase: tfdF, PBP221_39860.
- Gallate <=> (1E)-4-Oxobut-1-ene-1,2,4-tricarboxylate. Gallate + Oxygen <=> (1E)-4-Oxobut-1-ene-1,2,4-tricarboxylate (R09565, EC 1.13.11.57). Catalysed by gallate dioxygenase: PBP221_37720.
- 1D-chiro-Inositol <=> 1-Keto-D-chiro-inositol. 1D-chiro-Inositol + NAD+ <=> 1-Keto-D-chiro-inositol + NADH + H+ (R09951, EC 1.1.1.369). Catalysed by myo-inositol 2-dehydrogenase / D-chiro-inositol 1-dehydrogenase: iolG, PBP221_10020.
- Methanesulfonic acid <=> Sulfite. Methanesulfonic acid + Reduced FMN + Oxygen <=> FMN + Sulfite + H2O + Formaldehyde (R10206, EC 1.14.14.34, 1.14.14.5). Catalysed by FMN reductase: PBP221_50370; alkanesulfonate monooxygenase: ssuD (PBP221_18900), PBP221_72940, PBP221_73540.
- Furfural <=> 2-Furoate. Furfural + H2O + Oxygen <=> 2-Furoate + Hydrogen peroxide (R10212). Catalysed by 5-(hydroxymethyl)furfural/furfural oxidase: PBP221_74770.
- 2-Furoate <=> 2-Furoyl-CoA. ATP + 2-Furoate + CoA <=> AMP + Diphosphate + 2-Furoyl-CoA (R02986, EC 6.2.1.31). Catalysed by 2-furoate---CoA ligase: PBP221_70200.
- 2-Furoyl-CoA <=> S-(5-Hydroxy-2-furoyl)-CoA. 2-Furoyl-CoA + Acceptor + H2O <=> S-(5-Hydroxy-2-furoyl)-CoA + Reduced acceptor (R02987, EC 1.3.99.8). Catalysed by 2-furoyl-CoA dehydrogenase large subunit: PBP221_70230; 2-furoyl-CoA dehydrogenase FAD binding subunit: PBP221_70220; 2-furoyl-CoA dehydrogenase 2Fe-2S iron sulfur subunit: PBP221_70210.
- L-Rhamnose <=> L-Rhamnono-1,4-lactone. L-Rhamnose + NADP+ <=> L-Rhamnono-1,4-lactone + NADPH + H+ (R10788, EC 1.1.1.377, 1.1.1.378). Catalysed by L-rhamnose 1-dehydrogenase: PBP221_50320.
- 5-Hydroxymethyl-2-furaldehyde <=> 2,5-Furandicarboxylate. 5-Hydroxymethyl-2-furaldehyde + 3 Oxygen + 2 H2O <=> 2,5-Furandicarboxylate + 3 Hydrogen peroxide (R10858, EC 1.1.3.47). Catalysed by 5-(hydroxymethyl)furfural/furfural oxidase: PBP221_74770.
- 2,5-Furandicarboxylate <=> 2-Furoate. 2,5-Furandicarboxylate <=> 2-Furoate + CO2 (R10213). Catalysed by 2,5-furandicarboxylate decarboxylase 2: PBP221_70240.
- L-Rhamnose <=> L-Rhamnono-1,4-lactone. L-Rhamnose + NAD+ <=> L-Rhamnono-1,4-lactone + NADH + H+ (R10995, EC 1.1.1.378). Catalysed by L-rhamnose 1-dehydrogenase: PBP221_50320.
- 2,6-Dihydroxybenzoate <=> Resorcinol. 2,6-Dihydroxybenzoate <=> Resorcinol + CO2 (R11353, EC 4.1.1.103). Catalysed by gamma-resorcylate decarboxylase: PBP221_74870.
- Oxamate <=> Ammonia + Oxalate. Oxamate + H2O <=> Oxalate + Ammonia (R11617, EC 3.5.1.126). Catalysed by oxamate amidohydrolase: PBP221_63100.
- 3,24-Dioxocholest-4-en-26-oyl-CoA <=> 3-Oxochol-4-en-24-oyl-CoA. 3,24-Dioxocholest-4-en-26-oyl-CoA + CoA <=> 3-Oxochol-4-en-24-oyl-CoA + Propanoyl-CoA (R13467, EC 2.3.1.16). Catalysed by acetyl-CoA acyltransferase: PBP221_04030, PBP221_16700, PBP221_57880, PBP221_58280.
- 3,22-Dioxochol-4-en-24-oyl-CoA <=> 3-Oxopregnene-20-carboxyl-CoA. 3,22-Dioxochol-4-en-24-oyl-CoA + CoA <=> 3-Oxopregnene-20-carboxyl-CoA + Acetyl-CoA (R13471, EC 2.3.1.16). Catalysed by acetyl-CoA acyltransferase: PBP221_04030, PBP221_16700, PBP221_57880, PBP221_58280.
- 3-[(3aS,4S,5R,7aS)-5-Hydroxy-7a-methyl-1-oxooctahydro-1H-inden-4-yl]-3-oxopropanoyl-CoA <=> (3aS,4S,5R,7aS)-5-Hydroxy-7a-methyl-1-oxooctahydro-1H-indene-4-carboxyl-CoA + Acetyl-CoA. 3-[(3aS,4S,5R,7aS)-5-Hydroxy-7a-methyl-1-oxooctahydro-1H-inden-4-yl]-3-oxopropanoyl-CoA + CoA <=> (3aS,4S,5R,7aS)-5-Hydroxy-7a-methyl-1-oxooctahydro-1H-indene-4-carboxyl-CoA + Acetyl-CoA (R13479, EC 2.3.1.16). Catalysed by acetyl-CoA acyltransferase: PBP221_04030, PBP221_16700, PBP221_57880, PBP221_58280.
- 9-Carboxy-6-methyl-3,7-dioxononanoyl-CoA <=> 7-Carboxy-4-methyl-5-oxoheptanoyl-CoA. 9-Carboxy-6-methyl-3,7-dioxononanoyl-CoA + CoA <=> 7-Carboxy-4-methyl-5-oxoheptanoyl-CoA + Acetyl-CoA (R13483, EC 2.3.1.16). Catalysed by acetyl-CoA acyltransferase: PBP221_04030, PBP221_16700, PBP221_57880, PBP221_58280.
- Guanidine <=> Carboxyguanidine. ATP + Guanidine + HCO3- <=> ADP + Orthophosphate + Carboxyguanidine (R13626, EC 6.3.4.26). Catalysed by urea/guanidine carboxylase: uca (PBP221_55360).
- Carboxyguanidine <=> Urea-1-carboxylate. Carboxyguanidine + H2O <=> Urea-1-carboxylate + Ammonia (R13628, EC 3.5.1.140). Catalysed by carboxyguanidine deiminase: PBP221_55340; carboxyguanidine deiminase: PBP221_55350.

## Other genes on the map
- PBP221_05680: CaiB\/BaiF CoA-transferase family protein [K01796; EC 5.1.99.4]
- kduI (PBP221_68310): (GenBank) 5-dehydro-4-deoxy-D-glucuronate isomerase [K01815; EC 5.3.1.17]
- PBP221_51170: RbsD\/FucU family protein [K02431; EC 5.1.3.29]
- PBP221_71060: RbsD\/FucU domain-containing protein [K02431; EC 5.1.3.29]
- PBP221_52100: vWA domain-containing protein [K16257]
- PBP221_16180: 3-keto-5-aminohexanoate cleavage protein [K27848; EC 2.3.1.318]

The pathway described above: Microbial metabolism in diverse environments - Paraburkholderia sp. 22B1P
KEGG pathway pazz01120

## Modules complete in this genome
- Pentose phosphate pathway (Pentose phosphate cycle) (M00004)
- Pentose phosphate pathway, oxidative phase, glucose-6P => ribulose-5P (M00006)
- Pentose phosphate pathway, non-oxidative phase, fructose-6P => ribose-5P (M00007)
- Entner-Doudoroff pathway, glucose-6P => glyceraldehyde-3P + pyruvate (M00008)
- Assimilatory sulfate reduction, sulfate => H2S (M00176)
- Homoprotocatechuate degradation, homoprotocatechuate => 2-oxohept-3-enedioate (M00533)
- Benzoate degradation, benzoate => catechol / methylbenzoate => methylcatechol (M00551)
- Nicotinate degradation, nicotinate => fumarate (M00622)
- Catechol ortho-cleavage, catechol => 3-oxoadipate (M00568)
- Phosphate acetyltransferase-acetate kinase pathway, acetyl-CoA => acetate (M00579)
- CAM (Crassulacean acid metabolism), dark (M00168)
- Reductive pentose phosphate cycle (Calvin cycle) (M00165)
- Ectoine degradation, ectoine => aspartate (M00919)
- Methylcitrate cycle (M00982)
